Vitamin B6 metabolism in Salmonella enterica subsp. enterica serovar Typhimurium str. 798
Subsystem of Path2Models BMID000000141244, a genome-scale metabolic model of Salmonella enterica subsp. enterica serovar Typhimurium str. 798. It holds 18 reactions and 17 genes.
The model assigns no subsystems; reactions are grouped by the KEGG pathway of their KEGG reaction, so a group may be only a fragment of its pathway. Arrows are two-way because the pipeline did not curate directions.

- H2O + pyridoxamine 5'-phosphate(1-) + dioxygen ⇌ NH4(+) + pyridoxal 5'-phosphate + hydrogen peroxide in the intracellular. Pyridoxamine-5'-phosphate:oxygen oxidoreductase (deaminating) (EC 1.4.3.5), encoded by UMN798_1505 or MetaCyc_GH9O_1870_MONOMER.
- H2O + dioxygen + pyridoxaminium(1+) ⇌ NH4(+) + hydrogen peroxide + pyridoxal in the intracellular. Pyridoxamine:oxygen oxidoreductase (deaminating) (EC 1.4.3.5), encoded by UMN798_1505.
- H(+) + pyridoxal 5'-phosphate + ADP ⇌ ATP + pyridoxal in the intracellular. ATP:pyridoxal 5'-phosphotransferase (EC 2.7.1.35), encoded by UMN798_1509 or UMN798_2630 or MetaCyc_GH9O_517_MONOMER.
- dioxygen + pyridoxine ⇌ hydrogen peroxide + pyridoxal in the intracellular. Pyridoxine:oxygen oxidoreductase (deaminating) (EC 1.1.3.12, 1.4.3.5), encoded by UMN798_1505.
- H(+) + pyridoxal + NADPH ⇌ pyridoxine + NADP(+) in the intracellular. Pyridoxine:NADP+ 4-oxidoreductase (EC 1.1.1.65), encoded by UMN798_1505.
- H(+) + pyridoxine 5'-phosphate(2-) + ADP ⇌ ATP + pyridoxine in the intracellular. ATP:pyridoxine 5'-phosphotransferase (EC 2.7.1.-, 2.7.1.35), encoded by UMN798_1509 or UMN798_2630 or MetaCyc_GH9O_517_MONOMER.
- H2O + pyridoxine 5'-phosphate(2-) ⇌ pyridoxine + phosphate in the intracellular. pyridoxine-5'-phosphate phosphohydrolase (EC 3.1.3.74), encoded by UMN798_1509 or UMN798_2630.
- pyridoxal + phosphate ⇌ pyridoxal 5'-phosphate + H2O in the intracellular. pyridoxal-5'-phosphate phosphohydrolase (EC 3.1.3.74), encoded by UMN798_1509 or UMN798_2630.
- dioxygen + pyridoxine 5'-phosphate(2-) ⇌ pyridoxal 5'-phosphate + hydrogen peroxide in the intracellular. Pyridoxine 5-phosphate:oxygen oxidoreductase (EC 1.4.3.5), encoded by UMN798_1505 or MetaCyc_GH9O_1870_MONOMER.
- H(+) + pyridoxamine 5'-phosphate(1-) + ADP ⇌ ATP + pyridoxaminium(1+) in the intracellular. ATP:pyridoxal 5'-phosphotransferase (EC 2.7.1.35), encoded by UMN798_1509 or UMN798_2630 or MetaCyc_GH9O_517_MONOMER or MetaCyc_GH9O_1868_MONOMER.
- H2O + pyridoxamine 5'-phosphate(1-) ⇌ pyridoxaminium(1+) + phosphate in the intracellular. pyridoxamine-5'-phosphate phosphohydrolase (EC 3.1.3.74), encoded by UMN798_1509 or UMN798_2630.
- H(+) + 2 H2O + pyridoxine 5'-phosphate(2-) + phosphate ⇌ 3-ammonio-2-oxopropyl phosphate(1-) + 1-deoxy-D-xylulose 5-phosphate(2-) in the intracellular. pyridoxine 5'-phosphate synthase (EC 2.6.99.2), encoded by UMN798_2783 or MetaCyc_GH9O_346_MONOMER.
- 2 H(+) + (2S)-2-amino-3-oxo-4-(phosphonatooxy)butanoate ⇌ 3-ammonio-2-oxopropyl phosphate(1-) + CO(2) in the intracellular. R07406 (EC 1.1.1.262), no gene assigned.
- H2O + 4-(phosphonooxy)-L-threonine ⇌ 4-hydroxy-L-threonine + phosphate in the intracellular. O-Phospho-4-hydroxy-L-threonine phospho-lyase (adding water) (EC 4.2.3.1), encoded by UMN798_0003.
- 2 H(+) + NADH(2-) + (2S)-2-amino-3-oxo-4-(phosphonatooxy)butanoate ⇌ 4-(phosphonooxy)-L-threonine + NAD(+) in the intracellular. NAD-dependent threonine 4-phosphate dehydrogenase (EC 1.1.1.262), encoded by UMN798_0101 or UMN798_0182.
- H(+) + NADH(2-) + (R)-3-hydroxy-2-oxo-4-(phosphonatoooxy)butanoate ⇌ 4-O-phosphonato-D-erythronate(3-) + NAD(+) in the intracellular. 4-phospho-D-erythronate:NAD+ 2-oxidoreductase (EC 1.1.1.290), encoded by UMN798_2558 or MetaCyc_GH9O_598_MONOMER.
- H2O + D-erythrose 4-phosphate(2-) + NAD(+) ⇌ 2 H(+) + NADH(2-) + 4-O-phosphonato-D-erythronate(3-) in the intracellular. D-erythrose 4-phosphate:NAD+ oxidoreductase (EC 1.2.1.72), encoded by UMN798_3338 or MetaCyc_GH9O_3818_MONOMER.
- 2-oxoglutarate + 4-(phosphonooxy)-L-threonine ⇌ (R)-3-hydroxy-2-oxo-4-(phosphonatoooxy)butanoate + L-glutamate in the intracellular. O-Phospho-4-hydroxy-L-threonine:2-oxoglutarate aminotransferase (EC 2.6.1.52), encoded by UMN798_1015 or MetaCyc_GH9O_2536_MONOMER.